# Cardiolipin Biosynthesis CL(i-14:0/i-14:0/a-15:0/i-21:0) (SMP0062343, PW063295)

Organism: Homo sapiens
Category: Disease

## Description
Cardiolipin (CL) is an important component of the inner mitochondrial membrane where it constitutes about 20% of the total lipid composition. It is essential for the optimal function of numerous enzymes that are involved in mitochondrial energy metabolism. (Wikipedia) Cardiolipin biosynthesis occurs mainly in the mitochondria, but there also exists an alternative synthesis route for CDP-diacylglycerol that takes place in the endoplasmic reticulum. This second route may supplement this pathway. All membrane-localized enzymes are coloured dark green in the image. First, dihydroxyacetone phosphate (or glycerone phosphate) from glycolysis is used by the cytosolic enzyme glycerol-3-phosphate dehydrogenase [NAD(+)] to synthesize sn-glycerol 3-phosphate. Second, the mitochondrial outer membrane enzyme glycerol-3-phosphate acyltransferase esterifies an acyl-group to the sn-1 position of sn-glycerol 3-phosphate to form 1-acyl-sn-glycerol 3-phosphate (lysophosphatidic acid or LPA). Third, the enzyme 1-acyl-sn-glycerol-3-phosphate acyltransferase converts LPA into phosphatidic acid (PA or 1,2-diacyl-sn-glycerol 3-phosphate) by esterifying an acyl-group to the sn-2 position of the glycerol backbone. PA is then transferred to the inner mitochondrial membrane to continue cardiolipin synthesis. Fourth, magnesium-dependent phosphatidate cytidylyltransferase catalyzes the conversion of PA into CDP-diacylglycerol. Fifth, CDP-diacylglycerol--glycerol-3-phosphate 3-phosphatidyltransferase synthesizes phosphatidylglycerophosphate (PGP). Sixth, phosphatidylglycerophosphatase and protein-tyrosine phosphatase dephosphorylates PGP to form phosphatidylglycerol (PG). Last, cardiolipin synthase catalyzes the synthesis of cardiolipin by transferring a phosphatidyl group from a second CDP-diacylglycerol to PG. It requires a divalent metal cation cofactor. Newly synthesized cardiolipins undergo remodeling, a process carried out by the enzyme tafazzin. A mutated tafazzin gene disrupts this post-synthetic remodeling and causes Barth syndrome (BTHS), an X-linked human disease (PMID: 16973164). BTHS patients seem to lack acyl specificity and consequently, many potential cardiolipin species can exist (PMID: 16226238).

## Reactions
1. NADH + Dihydroxyacetone phosphate + Hydrogen Ion => NAD + Glycerol 3-phosphate; enzyme: Glycerol-3-phosphate dehydrogenase [NAD(+)], cytoplasmic (GPD1)
2. Isotetradecanoyl-CoA + Glycerol 3-phosphate => Coenzyme A + LPA(i-14:0/0:0); enzyme: Glycerol-3-phosphate acyltransferase 1, mitochondrial (GPAM)
3. LPA(i-14:0/0:0) + Isotetradecanoyl-CoA => Coenzyme A + PA(i-14:0/i-14:0); enzyme: 1-acyl-sn-glycerol-3-phosphate acyltransferase epsilon (AGPAT5)
4. PA(i-14:0/i-14:0) + Cytidine triphosphate => CDP-DG(i-14:0/i-14:0) + Pyrophosphate; enzyme: Phosphatidate cytidylyltransferase 2 (CDS2); EC 2.7.7.41
5. CDP-DG(i-14:0/i-14:0) + Glycerol 3-phosphate => Cytidine monophosphate + PGP(i-14:0/i-14:0); enzyme: CDP-diacylglycerol--glycerol-3-phosphate 3-phosphatidyltransferase, mitochondrial (PGS1); EC 2.7.8.5
6. PGP(i-14:0/i-14:0) + Water => PG(i-14:0/i-14:0) + Phosphate; enzyme: Phosphatidylglycerophosphatase and protein-tyrosine phosphatase 1 (PTPMT1)
7. CDP-DG(a-15:0/i-21:0) + PG(i-14:0/i-14:0) => CL(i-14:0/i-14:0/a-15:0/i-21:0) + Cytidine monophosphate; enzyme: Cardiolipin synthase (CRLS1)

## Linked pathways
Glycolysis via Dihydroxyacetone phosphate

## Proteins
Phosphatidate cytidylyltransferase 2 (CDS2, O95674); Cardiolipin synthase (CRLS1, Q9UJA2); CDP-diacylglycerol--glycerol-3-phosphate 3-phosphatidyltransferase, mitochondrial (PGS1, Q32NB8); Glycerol-3-phosphate acyltransferase 1, mitochondrial (GPAM, Q9HCL2); Glycerol-3-phosphate dehydrogenase [NAD(+)], cytoplasmic (GPD1, P21695); Phosphatidylglycerophosphatase and protein-tyrosine phosphatase 1 (PTPMT1, Q8WUK0); 1-acyl-sn-glycerol-3-phosphate acyltransferase epsilon (AGPAT5, Q9NUQ2)

## Metabolites
CDP-DG(a-15:0/i-21:0); CDP-DG(i-14:0/i-14:0); CL(i-14:0/i-14:0/a-15:0/i-21:0); Coenzyme A; Cytidine monophosphate; Cytidine triphosphate; Dihydroxyacetone phosphate; Glycerol 3-phosphate; Hydrogen Ion; Isotetradecanoyl-CoA; LPA(i-14:0/0:0); NAD; NADH; PA(i-14:0/i-14:0); PG(i-14:0/i-14:0); PGP(i-14:0/i-14:0); Phosphate; Pyrophosphate; Water

## References
PMID 16678169, PMID 21173190, PMID 22409430, PMID 18238778, PMID 16460752, PMID 24549054, PMID 7772607, PMID 14702039, PMID 17974005